A KEGG organism pathway
Organism: Chlamydia muridarum Nigg (Prokaryotes > Bacteria > Chlamydiota > Chlamydia)
Genes are placed on KEGG's reference pathway by orthology. The organism may not use every step.

[Reaction sequence 1]
(1) beta-D-Glucose 6-phosphate <=> D-Glucono-1,5-lactone 6-phosphate. beta-D-Glucose 6-phosphate + NADP+ <=> D-Glucono-1,5-lactone 6-phosphate + NADPH + H+ (R02736, EC 1.1.1.363, 1.1.1.49). Catalysed by glucose-6-phosphate 1-dehydrogenase: zwf (TC_0457). Alternatively: beta-D-Glucose 6-phosphate + NAD+ <=> D-Glucono-1,5-lactone 6-phosphate + NADH + H+ (R10907, EC 1.1.1.363). Catalysed by glucose-6-phosphate 1-dehydrogenase: zwf.
(2) D-Glucono-1,5-lactone 6-phosphate <=> 6-Phospho-D-gluconate. D-Glucono-1,5-lactone 6-phosphate + H2O <=> 6-Phospho-D-gluconate (R02035, EC 3.1.1.31). Catalysed by 6-phosphogluconolactonase: TC_0458.
(3) 6-Phospho-D-gluconate <=> D-Ribulose 5-phosphate. 6-Phospho-D-gluconate + NADP+ <=> D-Ribulose 5-phosphate + CO2 + NADPH + H+ (R01528, EC 1.1.1.44). Catalysed by 6-phosphogluconate dehydrogenase: pgd (TC_0333). Alternatively: 6-Phospho-D-gluconate + NAD+ <=> D-Ribulose 5-phosphate + CO2 + NADH + H+ (R10221, EC 1.1.1.343). Catalysed by 6-phosphogluconate dehydrogenase: pgd.
(4) D-Ribulose 5-phosphate <=> D-Xylulose 5-phosphate (R01529, EC 5.1.3.1). Catalysed by ribulose-phosphate 3-epimerase: rpe (TC_0397).
(5) From the product of step 3: D-Ribulose 5-phosphate <=> D-Ribose 5-phosphate. D-Ribose 5-phosphate <=> D-Ribulose 5-phosphate (R01056, EC 5.3.1.6). Catalysed by ribose 5-phosphate isomerase A: rpiA (TC_0485).
(6) D-Ribose 5-phosphate + D-Xylulose 5-phosphate <=> Sedoheptulose 7-phosphate + D-Glyceraldehyde 3-phosphate. Sedoheptulose 7-phosphate + D-Glyceraldehyde 3-phosphate <=> D-Ribose 5-phosphate + D-Xylulose 5-phosphate (R01641, EC 2.2.1.1). Catalysed by transketolase: tkt (TC_0131).
(7) Sedoheptulose 7-phosphate + D-Glyceraldehyde 3-phosphate <=> D-Erythrose 4-phosphate + D-Fructose 6-phosphate (R08575, EC 2.2.1.2). Catalysed by transaldolase: tal (TC_0587).
(8) D-Erythrose 4-phosphate + D-Xylulose 5-phosphate <=> D-Fructose 6-phosphate + D-Glyceraldehyde 3-phosphate. D-Fructose 6-phosphate + D-Glyceraldehyde 3-phosphate <=> D-Erythrose 4-phosphate + D-Xylulose 5-phosphate (R01067, EC 2.2.1.1). Catalysed by transketolase: tkt.
(9) D-Fructose 6-phosphate <=> alpha-D-Glucose 6-phosphate. alpha-D-Glucose 6-phosphate <=> D-Fructose 6-phosphate (R13199, EC 5.3.1.9). Catalysed by glucose-6-phosphate isomerase: pgi (TC_0657).
(10) alpha-D-Glucose 6-phosphate <=> beta-D-Glucose 6-phosphate (R02739, EC 5.3.1.9). Catalysed by glucose-6-phosphate isomerase: pgi.

[Reaction sequence 2 (genes listed for only part of it)]
(1) CO2 + D-Ribulose 1,5-bisphosphate <=> 3-Phospho-D-glycerate. Reaction R00024. No gene is listed for this step.
(2) 3-Phospho-D-glycerate <=> 3-Phospho-D-glyceroyl phosphate. ATP + 3-Phospho-D-glycerate <=> ADP + 3-Phospho-D-glyceroyl phosphate (R01512, EC 2.7.2.3). Catalysed by phosphoglycerate kinase: pgk (TC_0065).
(3) 3-Phospho-D-glyceroyl phosphate <=> D-Glyceraldehyde 3-phosphate. D-Glyceraldehyde 3-phosphate + Orthophosphate + NAD+ <=> 3-Phospho-D-glyceroyl phosphate + NADH + H+ (R01061, EC 1.2.1.12). Catalysed by glyceraldehyde 3-phosphate dehydrogenase (phosphorylating): gap (TC_0792).
(4) D-Glyceraldehyde 3-phosphate <=> Glycerone phosphate (R01015, EC 5.3.1.1). Catalysed by triosephosphate isomerase (TIM): tpi (TC_0604).
(5) D-Glyceraldehyde 3-phosphate + Glycerone phosphate <=> D-Fructose 1,6-bisphosphate. D-Fructose 1,6-bisphosphate <=> Glycerone phosphate + D-Glyceraldehyde 3-phosphate (R01068, EC 4.1.2.13). Catalysed by fructose-bisphosphate aldolase, class I: fbaB (TC_0487).
(6) D-Fructose 1,6-bisphosphate <=> D-Fructose 6-phosphate. Reaction R00762. No gene is listed for this step.
(7) D-Fructose 6-phosphate + D-Glyceraldehyde 3-phosphate <=> D-Erythrose 4-phosphate + D-Xylulose 5-phosphate. Reaction R01067 (tkt), as in step 8 of reaction sequence 1.
(8) D-Erythrose 4-phosphate + Glycerone phosphate <=> Sedoheptulose 1,7-bisphosphate. Sedoheptulose 1,7-bisphosphate <=> Glycerone phosphate + D-Erythrose 4-phosphate (R01829, EC 4.1.2.13). Catalysed by fructose-bisphosphate aldolase, class I: fbaB.
(9) From the product of step 7: D-Erythrose 4-phosphate + D-Fructose 6-phosphate <=> Sedoheptulose 7-phosphate + D-Glyceraldehyde 3-phosphate. Reaction R08575 (tal), as in step 7 of reaction sequence 1.
(10) From the product of step 8: Sedoheptulose 1,7-bisphosphate <=> Sedoheptulose 7-phosphate. Reaction R01845. No gene is listed for this step.
(11) Sedoheptulose 7-phosphate + D-Glyceraldehyde 3-phosphate <=> D-Ribose 5-phosphate + D-Xylulose 5-phosphate. Reaction R01641 (tkt), as in step 6 of reaction sequence 1.
(12) D-Ribose 5-phosphate <=> D-Ribulose 5-phosphate. Reaction R01056 (rpiA), as in step 5 of reaction sequence 1.
(13) From the product of step 11: D-Xylulose 5-phosphate <=> D-Ribulose 5-phosphate. Reaction R01529 (rpe), as in step 4 of reaction sequence 1.
(14) D-Ribulose 5-phosphate <=> D-Ribulose 1,5-bisphosphate. Reaction R01523. No gene is listed for this step.

[Further reactions]
- Acetyl-CoA <=> Malonyl-CoA. ATP + Acetyl-CoA + HCO3- <=> ADP + Orthophosphate + Malonyl-CoA (R00742, EC 6.4.1.2). Catalysed by acetyl-CoA carboxylase, biotin carboxylase subunit: accC (TC_0400); acetyl-CoA carboxylase carboxyl transferase subunit alpha: accA (TC_0536); acetyl-CoA carboxylase carboxyl transferase subunit beta: accD (TC_0566); acetyl-CoA carboxylase biotin carboxyl carrier protein: accB (TC_0399).
- Succinate <=> Fumarate. Quinone + Succinate <=> Hydroquinone + Fumarate (R02164, EC 1.3.5.1). Catalysed by succinate dehydrogenase flavoprotein subunit: sdhA (TC_0881); succinate dehydrogenase iron-sulfur subunit: sdhB (TC_0880); succinate dehydrogenase cytochrome b subunit: TC_0882.
- Fumarate <=> (S)-Malate. (S)-Malate <=> Fumarate + H2O (R01082, EC 4.2.1.2). Catalysed by fumarate hydratase, class II: fumC (TC_0244).
- Oxaloacetate <=> (S)-Malate. (S)-Malate + NAD+ <=> Oxaloacetate + NADH + H+ (R00342, EC 1.1.1.37). Catalysed by malate dehydrogenase: mdh (TC_0655).
- Succinate <=> Succinyl-CoA. ATP + Succinate + CoA <=> ADP + Orthophosphate + Succinyl-CoA (R00405, EC 6.2.1.5). Catalysed by succinyl-CoA synthetase alpha subunit: sucD (TC_0209); succinyl-CoA synthetase beta subunit: sucC (TC_0208).
- Glycine <=> L-Serine. 5,10-Methylenetetrahydrofolate + Glycine + H2O <=> Tetrahydrofolate + L-Serine (R00945, EC 2.1.2.1). Catalysed by glycine hydroxymethyltransferase: glyA (TC_0716).
- 2-Phospho-D-glycerate <=> Phosphoenolpyruvate. 2-Phospho-D-glycerate <=> Phosphoenolpyruvate + H2O (R00658, EC 4.2.1.11). Catalysed by enolase 1/2/3: eno (TC_0876).
- 10-Formyltetrahydrofolate <=> 5,10-Methenyltetrahydrofolate. 5,10-Methenyltetrahydrofolate + H2O <=> 10-Formyltetrahydrofolate + H+ (R01655, EC 3.5.4.9). Catalysed by methylenetetrahydrofolate dehydrogenase (NADP+) / methenyltetrahydrofolate cyclohydrolase: folD (TC_0350).
- 5,10-Methenyltetrahydrofolate <=> 5,10-Methylenetetrahydrofolate. 5,10-Methylenetetrahydrofolate + NADP+ <=> 5,10-Methenyltetrahydrofolate + NADPH (R01220, EC 1.5.1.5). Catalysed by methylenetetrahydrofolate dehydrogenase (NADP+) / methenyltetrahydrofolate cyclohydrolase: folD.
- (2R)-3-Sulfolactate <=> 3-Sulfopyruvate. (2R)-3-Sulfolactate + NAD+ <=> 3-Sulfopyruvate + NADH + H+ (R07136, EC 1.1.1.37). Catalysed by malate dehydrogenase: mdh.
- L-Aspartate <=> 4-Phospho-L-aspartate. ATP + L-Aspartate <=> ADP + 4-Phospho-L-aspartate (R00480, EC 2.7.2.4). Catalysed by aspartate kinase: lysC (TC_0641).
- 4-Phospho-L-aspartate <=> L-Aspartate 4-semialdehyde. L-Aspartate 4-semialdehyde + Orthophosphate + NADP+ <=> 4-Phospho-L-aspartate + NADPH + H+ (R02291, EC 1.2.1.11). Catalysed by aspartate-semialdehyde dehydrogenase: asd (TC_0642).
- D-Fructose 6-phosphate <=> D-Fructose 1,6-bisphosphate. ATP + D-Fructose 6-phosphate <=> ADP + D-Fructose 1,6-bisphosphate (R00756, EC 2.7.1.11). Catalysed by 6-phosphofructokinase 1: pfkA-1 (TC_0477).
- Sulfite <=> Hydrogen sulfide. Hydrogen sulfide + 3 NADP+ + 3 H2O <=> Sulfite + 3 NADPH + 3 H+ (R00858, EC 1.8.1.2). Catalysed by sulfite reductase (NADPH) flavoprotein alpha-component: TC_0719.
- Pyruvate <=> Phosphoenolpyruvate. ATP + Pyruvate <=> ADP + Phosphoenolpyruvate (R00200, EC 2.7.1.40). Catalysed by pyruvate kinase: pyk (TC_0609).
- Pyruvate <=> Acetyl-CoA. Pyruvate + CoA + NAD+ <=> Acetyl-CoA + CO2 + NADH + H+ (R00209, EC 1.2.1.104). Catalysed by pyruvate dehydrogenase E1 component subunit alpha: pdhA (TC_0516); pyruvate dehydrogenase E1 component subunit beta: pdhB (TC_0517); dihydrolipoyl dehydrogenase: TC_0846; pyruvate dehydrogenase E2 component (dihydrolipoyllysine-residue acetyltransferase): TC_0518.
- Oxaloacetate <=> Phosphoenolpyruvate. GTP + Oxaloacetate <=> GDP + Phosphoenolpyruvate + CO2 (R00431, EC 4.1.1.32). Catalysed by phosphoenolpyruvate carboxykinase (GTP): pckA (TC_0083).
- Oxaloacetate <=> Phosphoenolpyruvate. ITP + Oxaloacetate <=> IDP + Phosphoenolpyruvate + CO2 (R00726, EC 4.1.1.32). Catalysed by phosphoenolpyruvate carboxykinase (GTP): pckA.
- 2-Oxoglutarate <=> Succinyl-CoA. 2-Oxoglutarate + CoA + NAD+ <=> Succinyl-CoA + CO2 + NADH + H+ (R08549, EC 1.2.1.105). Catalysed by 2-oxoglutarate dehydrogenase E1 component: sucA (TC_0324); dihydrolipoyl dehydrogenase: TC_0846; 2-oxoglutarate dehydrogenase E2 component (dihydrolipoamide succinyltransferase): sucB (TC_0325), TC_0680.
- L-Glutamate <=> L-Glutamyl-tRNA(Glu). tRNA(Glu) + L-Glutamate + ATP <=> L-Glutamyl-tRNA(Glu) + Diphosphate + AMP (R05578, EC 6.1.1.17). Catalysed by glutamyl-tRNA synthetase: gltX (TC_0730).
- L-Glutamyl-tRNA(Glu) <=> (S)-4-Amino-5-oxopentanoate. L-Glutamyl-tRNA(Glu) + NADPH + H+ <=> (S)-4-Amino-5-oxopentanoate + tRNA(Glu) + NADP+ (R04109, EC 1.2.1.70). Catalysed by glutamyl-tRNA reductase: TC_0033.
- (S)-4-Amino-5-oxopentanoate <=> 5-Aminolevulinate. 5-Aminolevulinate <=> (S)-4-Amino-5-oxopentanoate (R02272, EC 5.4.3.8). Catalysed by glutamate-1-semialdehyde 2,1-aminomutase: hemL (TC_0482).
- 5-Aminolevulinate <=> Porphobilinogen. 2 5-Aminolevulinate <=> Porphobilinogen + 2 H2O (R00036, EC 4.2.1.24). Catalysed by porphobilinogen synthase: hemB (TC_0001).
- Porphobilinogen <=> Hydroxymethylbilane. 4 Porphobilinogen + H2O <=> Hydroxymethylbilane + 4 Ammonia (R00084, EC 2.5.1.61). Catalysed by hydroxymethylbilane synthase: TC_0572.
- Hydroxymethylbilane <=> Uroporphyrinogen III. Hydroxymethylbilane <=> Uroporphyrinogen III + H2O (R03165, EC 4.2.1.75). Catalysed by uroporphyrinogen-III synthase: TC_0717.
- D-Fructose 6-phosphate <=> D-Fructose 1,6-bisphosphate. Diphosphate + D-Fructose 6-phosphate <=> Orthophosphate + D-Fructose 1,6-bisphosphate (R00764, EC 2.7.1.90). Catalysed by diphosphate-dependent phosphofructokinase: pfkA-2 (TC_0479).
- L-Serine <=> 5,10-Methylenetetrahydromethanopterin. L-Serine + 5,6,7,8-Tetrahydromethanopterin <=> 5,10-Methylenetetrahydromethanopterin + Glycine + H2O (R09099, EC 2.1.2.1). Catalysed by glycine hydroxymethyltransferase: glyA.
- 2-Phospho-D-glycerate <=> 3-Phospho-D-glycerate (R01518, EC 5.4.2.11). Catalysed by 2,3-bisphosphoglycerate-dependent phosphoglycerate mutase: gpmA (TC_0095).
- alpha-D-Glucose 6-phosphate <=> beta-D-Fructose 6-phosphate (R02740, EC 5.3.1.9). Catalysed by glucose-6-phosphate isomerase: pgi.
- 4-Hydroxybenzoate <=> Phenol. 4-Hydroxybenzoate <=> Phenol + CO2 (R01238, EC 4.1.1.61). Catalysed by flavin prenyltransferase: ubiX (TC0493), ubiX (TC_0493); 4-hydroxybenzoate decarboxylase subunit C: TC_0359.
- L-Aspartate 4-semialdehyde <=> (2S,4S)-4-Hydroxy-2,3,4,5-tetrahydrodipicolinate. L-Aspartate 4-semialdehyde + Pyruvate <=> (2S,4S)-4-Hydroxy-2,3,4,5-tetrahydrodipicolinate + H2O (R10147, EC 4.3.3.7). Catalysed by 4-hydroxy-tetrahydrodipicolinate synthase: dapA (TC_0640).
- 3'-Phosphoadenylyl sulfate <=> Adenylyl sulfate. 3'-Phosphoadenylyl sulfate + H2O <=> Adenylyl sulfate + Orthophosphate (R00508, EC 3.1.3.7). Catalysed by 3'(2'), 5'-bisphosphate nucleotidase: TC_0155.
- D-Fructose 1-phosphate <=> Glycerone phosphate. D-Fructose 1-phosphate <=> Glycerone phosphate + D-Glyceraldehyde (R02568, EC 4.1.2.13). Catalysed by fructose-bisphosphate aldolase, class I: fbaB.
- LL-2,6-Diaminoheptanedioate <=> meso-2,6-Diaminoheptanedioate (R02735, EC 5.1.1.7). Catalysed by diaminopimelate epimerase: dapF (TC_0714).
- 2,3,4,5-Tetrahydrodipicolinate <=> (2S,4S)-4-Hydroxy-2,3,4,5-tetrahydrodipicolinate. 2,3,4,5-Tetrahydrodipicolinate + NAD+ + H2O <=> (2S,4S)-4-Hydroxy-2,3,4,5-tetrahydrodipicolinate + NADH + H+ (R04198, EC 1.17.1.8). Catalysed by 4-hydroxy-tetrahydrodipicolinate reductase: dapB (TC_0643).
- 2,3,4,5-Tetrahydrodipicolinate <=> (2S,4S)-4-Hydroxy-2,3,4,5-tetrahydrodipicolinate. 2,3,4,5-Tetrahydrodipicolinate + NADP+ + H2O <=> (2S,4S)-4-Hydroxy-2,3,4,5-tetrahydrodipicolinate + NADPH + H+ (R04199, EC 1.17.1.8). Catalysed by 4-hydroxy-tetrahydrodipicolinate reductase: dapB.

The pathway described above: Microbial metabolism in diverse environments - Chlamydia muridarum Nigg
KEGG pathway cmu01120
Class: Pathway map

[Modules complete in this genome]
- Pentose phosphate pathway (Pentose phosphate cycle) (M00004)
- Pentose phosphate pathway, oxidative phase, glucose-6P => ribulose-5P (M00006)
- Pentose phosphate pathway, non-oxidative phase, fructose-6P => ribose-5P (M00007)

[Related pathways]
- Glycolysis / Gluconeogenesis; Citrate cycle (TCA cycle); Pentose phosphate pathway; Fructose and mannose metabolism; Purine metabolism; Glycine, serine and threonine metabolism; Lysine biosynthesis; Lysine degradation; Pyruvate metabolism; Glyoxylate and dicarboxylate metabolism; Methane metabolism; Carbon fixation by Calvin cycle; Other carbon fixation pathways; Nicotinate and nicotinamide metabolism; Sulfur metabolism
